Glycosphingolipid metabolism in Homo sapiens
Subsystem of Generic genome-scale metabolic model of Homo sapiens (QuantitativeBiology/ai-hackathon-humangem), a genome-scale metabolic model of Homo sapiens. It holds 25 reactions and 60 genes.

reaction | equation | compartment | EC | gene rule | PMID
MAR00787: D-Glucosyl-N-acylsphingosine glucohydrolase | glucosylceramide pool + H2O -> ceramide pool + glucose | lysosome | 3.2.1.45 | GBA1 or SAPCD1 | -
MAR00794: 3beta-Hydroxyandrost-5-en-17-one 3-sulfate sulfohydrolase | dehydroepiandrosterone sulfate + H2O -> dehydroepiandrosterone + H+ + sulfate | cytosol | 3.1.6.2 | STS | -
MAR00797: Sphingomyelin cholinephosphohydrolase | H2O + SM pool -> ceramide pool + H+ + phosphocholine | lysosome | 3.1.4.12 | SMPD3 or SMPD2 or SMPD4 or SMPD1 or ENPP7 | -
MAR00808: beta-N-acetylhexosaminidase (globoside) | globoside + H2O -> globotriaosylceramide + N-acetylgalactosamine | lysosome | 3.2.1.52 | HEXB or HEXD or HEXA | -
MAR00804: alpha-galactosidase (globotriaosylceramide) | globotriaosylceramide + H2O -> galactose + LacCer pool | lysosome | 3.2.1.22 | GLA and PSAP | 8804427, 10838196
MAR00832: beta-galactosidase (GM1) | GM1 + H2O -> galactose + GM2 | lysosome | 3.2.1.23 | LCT and GLB1L and GLB1 and TMPPE | -
MAR00835: GM2 ganglioside activator (GM2) | GM2 + GM2A -> GM2A-GM2 | lysosome | - | GM2A | -
MAR00836: beta-N-acetylhexosaminidase (GM2A-GM2) | GM2A-GM2 + H2O -> GM2A + GM3 + N-acetylgalactosamine | lysosome | 3.2.1.52 | HEXB or HEXD or HEXA | -
MAR00826: exo-alpha-sialidase (GM3) | GM3 + H2O -> LacCer pool + N-acetylneuraminate | lysosome | 3.2.1.18 | NEU2 or NEU3 or NEU4 or NEU1 | -
MAR00834: Acylneuraminyl hydrolase | H2O + GM4 -> D-galactosyl-N-acylsphingosine + H+ + N-acetylneuraminate | lysosome | 3.2.1.18 | NEU2 or NEU3 or NEU4 or NEU1 | -
MAR00792: 3'-Phosphoadenylylsulfate:galactosylceramide 3'-sulfotransferase | D-galactosyl-N-acylsphingosine + PAPS -> H+ + PAP + sulfatide | lysosome | 2.8.2.11 | GAL3ST1 | -
MAR00790: Sulfatide sulfohydrolase | H2O + sulfatide -> D-galactosyl-N-acylsphingosine + H+ + sulfate | lysosome | 3.1.6.8 | ARSD or ARSA or ARSL | -
MAR00793: galactosylceramidase (D-galactosyl-N-acylsphingosine) | D-galactosyl-N-acylsphingosine + H2O -> ceramide pool + glucose | lysosome | 3.2.1.46 | GALC | -
MAR00914: galactosylceramidase (psychosine) | H2O + psychosine -> galactose + sphingosine | lysosome | 3.2.1.46 | GALC | 8281145
MAR00915: 3'-Phosphoadenylylsulfate:galactosylsphingosine sulfotransferase | PAPS + psychosine <-> H+ + PAP + psychosine sulfate | cytosol | 2.8.2.11 | GAL3ST1 | 1330860, 1330860, 1330860, 1330860
MAR00919: UDP-alpha-D-galactose:N-acylsphingosine D-galactosyltransferase | ceramide pool + UDP-galactose -> D-galactosyl-N-acylsphingosine + H+ + UDP | cytosol | 2.4.1.47 | UGT8 | 9125199, 423891, 423891, 423891, 9125199, 9125199
MAR00924: D-galactosyl-N-acylsphingosine to digalactosylceramide conversion | D-galactosyl-N-acylsphingosine + UDP-galactose -> digalactosylceramide + H+ + UDP | cytosol | 2.4.1.- | GLT8D1 or B4GALT7 or B4GALT1 or B4GALT2 or A4GNT or B4GALT6 or GLT8D2 or B4GALT4 or GCNT7 or GBGT1 or B4GALT5 or B4GALT3 or B3GALT2 or B4GALNT2 or MGAT5B or B3GALT1 or B3GALT5 or B3GLCT or POFUT4 or GLT6D1 or B3GNT9 or ALG1L2 | 7930586, 7930586, 7930586
MAR00920: UDP-alpha-D-galactose:N-acylsphingosine D-galactosyltransferase | ceramide pool + UDP-galactose -> D-galactosyl-N-acylsphingosine + H+ + UDP | Golgi apparatus | 2.4.1.47 | UGT8 | 9125199, 423891, 423891, 423891, 9125199, 9125199
MAR00925: D-galactosyl-N-acylsphingosine to digalactosylceramide conversion | D-galactosyl-N-acylsphingosine + UDP-galactose -> digalactosylceramide + H+ + UDP | Golgi apparatus | 2.4.1.- | GLT8D1 or B4GALT7 or POMGNT1 or B4GALT1 or GALNT7 or B4GALT2 or A4GNT or B4GALT6 or PIGZ or GLT8D2 or B4GALT4 or GCNT7 or GBGT1 or B3GNT7 or B4GALT5 or B4GALT3 or B3GALT2 or STT3B or B4GALNT2 or B3GALT1 or POFUT3 or B4GALNT4 or B3GALT5 or FUT4 or POFUT4 or GLT6D1 or B3GNT9 or ALG1L2 | 7930586, 7930586, 7930586
MAR00921: UDP-alpha-D-galactose:N-acylsphingosine D-galactosyltransferase | ceramide pool + UDP-galactose -> D-galactosyl-N-acylsphingosine + H+ + UDP | endoplasmic reticulum | 2.4.1.47 | UGT8 | 9125199, 423891, 423891, 423891, 9125199, 9125199
MAR00926: glucosylceramide pool to LacCer pool conversion | glucosylceramide pool + UDP-galactose -> H+ + LacCer pool + UDP | cytosol | 2.4.1.- | GLT8D1 or B4GALT7 or B4GALT1 or B4GALT2 or A4GNT or B4GALT6 or GLT8D2 or B4GALT4 or GCNT7 or GBGT1 or B4GALT5 or B4GALT3 or B3GALT2 or B4GALNT2 or B3GALT1 or FUT9 or B3GNT3 or B4GALNT4 or B3GALT5 or FUT4 or POFUT4 or GLT6D1 or B3GNT9 or ALG1L2 | 11172001, 11172001, 11172001
MAR03248: N-Acylsphingosine Galactosyltransferase | ceramide pool + UDP-galactose -> D-galactosyl-N-acylsphingosine + H+ + UDP | extracellular | 2.4.1.47 | - | 423891, 9125199
MAR03249: N-Acylsphingosine Galactosyltransferase | ceramide pool + UDP-galactose -> D-galactosyl-N-acylsphingosine + H+ + UDP | nucleus | 2.4.1.47 | - | 423891, 9125199
MAR03251: Galactosylceramide Sulfotransferase | PAPS + psychosine -> H+ + PAP + psychosine sulfate | Golgi apparatus | 2.8.2.11 | GAL3ST1 | 1330860
MAR03253: Galactosylceramide Sulfotransferase | LacCer pool + PAPS -> lactosylceramide sulfate + PAP | Golgi apparatus | 2.8.2.11 | GAL3ST1 | 1330860